Reactions with no subsystem in an organism or community that the file does not name (part 1 of 2)
Subsystem of modelseedpy_model (C-CoMP-STC/GEM-mit1002), a genome-scale metabolic model of an organism or community that the file does not name. It holds 303 reactions and 236 genes.

1. FACOAL160(ISO), EC 6.2.1.3
   fa6 + ATP + CoA -> AMP + fa6coa + PPi  (cytosol)
   Genes: 2502 or 2279 or 2455 or 781 or 2454 or 3251 or 744

2. isohexadecanoyl-glycerol-3-phosphate O-acyltransferase, EC 2.3.1.15
   Glycerol-3-phosphate + fa6coa -> 1-isohexadecanoyl-sn-glycerol 3-phosphate + CoA  (cytosol)
   Genes: 3918

3. [Acyl-carrier-protein] acetyltransferase
   Myristoyl-ACP + CoA <-> Myristoyl-CoA + ACP  (cytosol)
   Genes: 1663

4. myristoyl-CoA hydrolase, EC 3.1.2.2
   H2O + Myristoyl-CoA -> CoA + H+ + Myristic acid  (cytosol)
   Genes: 1938

5. Lysophospholipase L2 (2-acylglycerophosphoethanolamine, n-C14:0), EC 3.1.1.5
   2-Acyl-sn-glycero-3-phosphoethanolamine tetradecanoyl + H2O <-> Myristic acid + H+ + Glycerophosphoethanolamine  (cytosol)
   Genes: 1262 or 2939 or 465

6. Lysophospholipase L1 (2-acylglycerophosphoethanolamine, n-C16:1) (periplasm), EC 3.1.1.5
   1-Acyl-sn-glycero-3-phosphoethanolamine hexadec-9-enoyl + H2O <-> Glycerophosphoethanolamine + hexadecenoate + H+  (cytosol)
   Genes: 1262 or 2939 or 465

7. Lysophospholipase L2 (2-acylglycerophosphoethanolamine, n-C12:0), EC 3.1.1.5
   2-Acyl-sn-glycero-3-phosphoethanolamine dodecanoyl + H2O <-> H+ + Glycerophosphoethanolamine + ddca  (cytosol)
   Genes: 1262 or 2939 or 465

8. Lysophospholipase L1 (2-acylglycerophosphoethanolamine, n-C18:1) (periplasm), EC 3.1.1.5
   L-2-Lysophosphatidylethanolamine + H2O <-> H+ + Glycerophosphoethanolamine + octadecenoate  (cytosol)
   Genes: 1262 or 2939 or 465

9. Lysophospholipase L2 (2-acylglycerophosphoethanolamine, n-C16:0), EC 3.1.1.5
   2-Acyl-sn-glycero-3-phosphoethanolamine (n-C16:0) + H2O <-> Palmitate + H+ + Glycerophosphoethanolamine  (cytosol)
   Genes: 1262 or 2939 or 465

10. Lysophospholipase L1 (2-acylglycerophosphotidate, n-C16:0) (periplasm), EC 3.1.1.5
   1-hexadecanoyl-sn-glycerol 3-phosphate + H2O <-> 2 H+ + Glycerol-3-phosphate + Palmitate  (cytosol)
   Genes: 1262 or 2939 or 465

11. isopentadecanoyl-CDPdiacylglycerol:sn-glycerol-3-phosphate 3-phosphatidyltransferase, EC 2.7.8.5
   Glycerol-3-phosphate + CDP-1,2-diisopentadecanoylglycerol <-> Diisopentadecanoylphosphatidylglycerophosphate + CMP  (cytosol)
   Genes: 2069

12. isopentadecanoyl-Phosphatidylglycerophosphate phosphohydrolase, EC 3.1.3.27
   H2O + Diisopentadecanoylphosphatidylglycerophosphate -> Diisopentadecanoylphosphatidylglycerol + Phosphate + H+  (cytosol)
   Genes: 2604

13. anteisopentadecanoyl-glycerol-3-phosphate O-acyltransferase, EC 2.3.1.15
   fa4coa + Glycerol-3-phosphate -> 1-anteisopentadecanoyl-sn-glycerol 3-phosphate + CoA  (cytosol)
   Genes: 3918

14. isoheptadecanoyl-glycerol-3-phosphate O-acyltransferase, EC 2.3.1.15
   fa11coa + Glycerol-3-phosphate -> 1-isoheptadecanoyl-sn-glycerol 3-phosphate + CoA  (cytosol)
   Genes: 3918

15. Lysophospholipase L2 (2-acylglycerophosphotidate, n-C12:0), EC 3.1.1.5
   2-dodecanoyl-sn-glycerol 3-phosphate + H2O <-> ddca + 2 H+ + Glycerol-3-phosphate  (cytosol)
   Genes: 1262 or 2939 or 465

16. Lysophospholipase L1 (2-acylglycerophosphotidate, n-C12:0) (periplasm), EC 3.1.1.5
   1-dodecanoyl-sn-glycerol 3-phosphate + H2O <-> H+ + Glycerol-3-phosphate + ddca  (cytosol)
   Genes: 1262 or 2939 or 465

17. Lysophospholipase L2 (2-acylglycerophosphotidate, n-C18:1), EC 3.1.1.5
   2-octadec-11-enoyl-sn-glycerol 3-phosphate + H2O <-> octadecenoate + 2 H+ + Glycerol-3-phosphate  (cytosol)
   Genes: 1262 or 2939 or 465

18. Lysophospholipase L1 (2-acylglycerophosphotidate, n-C18:1) (periplasm), EC 3.1.1.5
   1-octadec-11-enoyl-sn-glycerol 3-phosphate + H2O <-> 2 H+ + Glycerol-3-phosphate + octadecenoate  (cytosol)
   Genes: 1262 or 2939 or 465

19. anteisopentadecanoyl-CDPdiacylglycerol:sn-glycerol-3-phosphate 3-phosphatidyltransferase, EC 2.7.8.5
   Glycerol-3-phosphate + CDP-1,2-dianteisopentadecanoylglycerol <-> Dianteisopentadecanoylphosphatidylglycerophosphate + CMP  (cytosol)
   Genes: 2069

20. anteisopentadecanoyl-Phosphatidylglycerophosphate phosphohydrolase, EC 3.1.3.27
   H2O + Dianteisopentadecanoylphosphatidylglycerophosphate -> Dianteisopentadecanoylphosphatidylglycerol + Phosphate + H+  (cytosol)
   Genes: 2604

21. glycerol-3-phosphate acyltransferase (C18:0), EC 2.3.1.15
   Octadecanoyl-ACP + H+ + Glycerol-3-phosphate -> 1-octadecanoyl-sn-glycerol 3-phosphate + ACP  (cytosol)
   Genes: 3918

22. stearyl-ACP:[acyl-carrier-protein] transferase, EC 2.3.1.3
   Octodecanoyl-ACP + CoA + H+ <-> strcoa + ACP  (cytosol)
   Genes: 1663

23. acyl-[acyl-carrier-protein] synthetase  (n-C16:1), EC 6.2.1.20
   ATP + ACP + hexadecenoate -> Hexadecenoyl-ACP + PPi + AMP + 2 H+  (cytosol)
   Genes: 1665

24. glycerol-3-phosphate acyltransferase (C16:1), EC 2.3.1.15
   2 H+ + Glycerol-3-phosphate + Hexadecenoyl-ACP -> 1-hexadec-9-enoyl-sn-glycerol 3-phosphate + ACP  (cytosol)
   Genes: 3918

25. laurate-[acyl-carrier-protein] ligase, EC 6.2.1.20
   ATP + ddca + ACP -> PPi + AMP + H+ + Dodecanoyl-ACP  (cytosol)
   Genes: 1665

26. glycerol-3-phosphate acyltransferase (C12:0), EC 2.3.1.15
   Glycerol-3-phosphate + Dodecanoyl-ACP -> ACP + 1-dodecanoyl-sn-glycerol 3-phosphate  (cytosol)
   Genes: 3918 or 1665

27. acyl-[acyl-carrier-protein] synthetase  (n-C14:1), EC 6.2.1.20
   ATP + ACP + tetradecenoate -> PPi + AMP + 2 H+ + Tetradecenoyl-ACP  (cytosol)
   Genes: 1665

28. glycerol-3-phosphate acyltransferase (C14:1), EC 2.3.1.15
   Tetradecenoyl-ACP + 2 H+ + Glycerol-3-phosphate -> ACP + 1-tetradec-7-enoyl-sn-glycerol 3-phosphate  (cytosol)
   Genes: 3918 or 1665

29. biomass
   0.00280616 Co2+ + 0.0250106 core oligosaccharide lipid A + 0.0311453 Stearoylcardiolipin (B. subtilis) + 0.00280616 Cl- + 0.00280616 Calomide + 0.00280616 Tetrahydrofolate + 0.00280616 Ubiquinone-8 + 0.00280616 Heme + 0.00280616 Fe2+ + 0.0250106 Peptidoglycan polymer (n subunits) + 0.00280616 Menaquinone 8 + 0.00280616 Riboflavin + 0.00280616 NAD + 0.00280616 Siroheme + 40.1102 ATP + 0.219088 L-Glutamate + 0.0908319 UTP + 0.00280616 FMN + 0.00280616 Spermidine + 0.00280616 CoA + 0.0311453 phosphatidylethanolamine dioctadecanoyl + 0.0311453 Phosphatidylglycerol dioctadecanoyl + 0.00280616 Sulfate + 0.427934 L-Alanine + DNA replication + 0.00280616 Mn2+ + 0.00280616 Zn2+ + 0.211073 L-Threonine + 0.00280616 10-Formyltetrahydrofolate + 0.00280616 Pyridoxal phosphate + 0.00280616 BIOT + 0.00280616 ACP + 0.246697 L-Arginine + 0.00280616 S-Adenosyl-L-methionine + 0.0157642 TTP + Protein biosynthesis + 0.135407 GTP + 0.375389 L-Leucine + 0.00280616 GSH + 0.00280616 Cu2+ + 0.200831 L-Aspartate + 0.184355 L-Proline + 0.0841036 CTP + 0.00280616 2-Demethylmenaquinone 8 + 0.241799 L-Isoleucine + 0.219088 L-Glutamine + 0.00280616 NADP + 0.00280616 5-Methyltetrahydrofolate + 0.00280616 Ca2+ + 0.50987 Glycine + 0.154519 L-Phenylalanine + RNA transcription + 0.00280616 Putrescine + 0.0162769 dCTP + 0.200831 L-Asparagine + 0.127801 L-Methionine + 0.00280616 UDP-N-acetylglucosamine + 0.0157642 dATP + 0.352233 L-Valine + 0.0250106 Bactoprenyl diphosphate + 0.120677 L-Tyrosine + 0.0472019 L-Tryptophan + 0.0162769 dGTP + 0.00280616 fe3 + 0.0761465 L-Cysteine + 0.00280616 TPP + 0.0792636 L-Histidine + 35.5403 H2O + 0.00280616 FAD + 0.179456 L-Serine + 0.00280616 K+ + 0.285438 L-Lysine + 0.00280616 Mg -> Biomass + 0.00280616 Dimethylbenzimidazole + 0.00280616 apo-ACP + 40 ADP + 40 H+ + 0.4846 PPi + 39.9972 Phosphate + 0.0250106 Peptidoglycan polymer (n-1 subunits) + 0.00280616 Cobinamide  (cytosol)

30. Peptidoglycan subunit synthesis
   Peptidoglycan polymer (n-1 subunits) + Undecaprenyl-diphospho-N-acetylmuramoyl--N-acetylglucosamine-L-ala-D-glu-meso-2-6-diaminopimeloyl-D-ala-D-ala <-> Bactoprenyl diphosphate + Peptidoglycan polymer (n subunits)  (cytosol)
   Genes: 438 or 392

31. Lysophospholipase L1 (2-acylglycerophosphotidate, n-C14:1) (periplasm), EC 3.1.1.5
   1-tetradec-7-enoyl-sn-glycerol 3-phosphate + H2O -> tetradecenoate + 2 H+ + Glycerol-3-phosphate  (cytosol)
   Genes: 1262 or 2939 or 465

32. Phosphatidylglycerol synthase (n-C16:0), EC 2.7.8.5
   CDP-1,2-dihexadecanoylglycerol + Glycerol-3-phosphate <-> Phosphatidylglycerophosphate dihexadecanoyl + CMP  (cytosol)
   Genes: 2069

33. phosphatidylglycerol phosphate phosphatase (n-C16:0), EC 3.1.3.27
   H2O + Phosphatidylglycerophosphate dihexadecanoyl -> Phosphate + H+ + Phosphatidylglycerol dihexadecanoyl  (cytosol)
   Genes: 2604

34. apolipoprotein N-acyltransferase (phosphatidylglycerol, periplasm)
   Phosphatidylglycerol dihexadecanoyl + applipoprotein <-> 2-Acyl-sn-glycero-3-phosphoglycerol hexadecanoyl + H+ + Lipoprotein  (cytosol)
   Genes: 1423

35. apolipoprotein N-acyltransferase (phosphatidylethanolamine, periplasm)
   applipoprotein + phosphatidylethanolamine dihexadecanoyl <-> Lipoprotein + H+ + 2-Acyl-sn-glycero-3-phosphoethanolamine (n-C16:0)  (cytosol)
   Genes: 1423

36. Lysophospholipase L2 (2-acylglycerophosphoglycerol, n-C16:0), EC 3.1.1.5
   H2O + 2-Acyl-sn-glycero-3-phosphoglycerol hexadecanoyl <-> H+ + Palmitate + Glycerophosphoglycerol  (cytosol)
   Genes: 1262 or 2939 or 465

37. Lysophospholipase L2 (2-acylglycerophosphotidate, n-C16:0), EC 3.1.1.5
   2-hexadecanoyl-sn-glycerol 3-phosphate + H2O <-> 2 H+ + Glycerol-3-phosphate + Palmitate  (cytosol)
   Genes: 1262 or 2939 or 465

38. Phosphatidylglycerol synthase (n-C18:1), EC 2.7.8.5
   CDP-1,2-dioctadec-11-enoylglycerol + Glycerol-3-phosphate <-> Phosphatidylglycerophosphate dioctadec-11-enoyl + CMP  (cytosol)
   Genes: 2069

39. phosphatidylglycerol phosphate phosphatase (n-C18:1), EC 3.1.3.27
   H2O + Phosphatidylglycerophosphate dioctadec-11-enoyl -> Phosphatidylglycerol dioctadec-11-enoyl + Phosphate + H+  (cytosol)
   Genes: 2604

40. Lysophospholipase L2 (2-acylglycerophosphotidate, n-C18:0), EC 3.1.1.5
   2-octadecanoyl-sn-glycerol 3-phosphate + H2O <-> ocdca + 2 H+ + Glycerol-3-phosphate  (cytosol)
   Genes: 1262 or 2939 or 465

41. isopentadecanoyl-glycerol-3-phosphate O-acyltransferase, EC 2.3.1.15
   fa3coa + Glycerol-3-phosphate -> 1-isopentadecanoyl-sn-glycerol 3-phosphate + CoA  (cytosol)
   Genes: 3918

42. Lysophospholipase L1 (2-acylglycerophosphotidate, n-C18:0) (periplasm), EC 3.1.1.5
   H2O + 1-octadecanoyl-sn-glycerol 3-phosphate <-> H+ + Glycerol-3-phosphate + ocdca  (cytosol)
   Genes: 1262 or 2939 or 465

43. isohexadecanoyl-CDPdiacylglycerol:sn-glycerol-3-phosphate 3-phosphatidyltransferase, EC 2.7.8.5
   Glycerol-3-phosphate + CDP-1,2-diisohexadecanoylglycerol <-> CMP + Diisohexadecanoylphosphatidylglycerophosphate  (cytosol)
   Genes: 2069

44. isohexadecanoyl-Phosphatidylglycerophosphate phosphohydrolase, EC 3.1.3.27
   Diisohexadecanoylphosphatidylglycerophosphate + H2O -> Diisohexadecanoylphosphatidylglycerol + Phosphate + H+  (cytosol)
   Genes: 2604

45. Lysophospholipase L2 (2-acylglycerophosphotidate, n-C16:1), EC 3.1.1.5
   2-hexadec-9-enoyl-sn-glycerol 3-phosphate + H2O <-> 2 H+ + Glycerol-3-phosphate + hexadecenoate  (cytosol)
   Genes: 1262 or 2939 or 465

46. glycerol-3-phosphate dehydrogenase (menaquinone-8), EC 1.1.99.5
   Glycerol-3-phosphate + Menaquinone 8 -> Glycerone-phosphate + Menaquinol 8  (cytosol)
   Genes: 193

47. Glycerone phosphate phosphohydrolase (alkaline optimum), EC 3.1.3.1, 3.1.3.2
   H2O + Glycerone-phosphate -> Phosphate + Glycerone  (cytosol)
   Genes: 581 or 2731 or 2338 or 2948

48. fumarate reductase, EC 1.3.99.1
   Fumarate + Menaquinol 8 <-> Succinate + Menaquinone 8  (cytosol)
   Genes: 1866 and 1865

49. fumarate reductase, EC 1.3.99.1
   Fumarate + 2-Demethylmenaquinol 8 <-> Succinate + 2-Demethylmenaquinone 8  (cytosol)
   Genes: 1866 and 1865

50. quinone reductase, EC 1.6.5.2, 1.6.5.3
   2-Demethylmenaquinone 8 + NADH + H+ -> 2-Demethylmenaquinol 8 + NAD  (cytosol)
   Genes: 3764

51. NADH dehydrogenase (menaquinone-8 & 0 protons), EC 1.6.5.3
   Menaquinone 8 + NADH + H+ -> Menaquinol 8 + NAD  (cytosol)
   Genes: 3764

52. dihydroorotic acid (menaquinone-8), EC 1.3.3.1
   S-Dihydroorotate + Menaquinone 8 -> Orotate + Menaquinol 8  (cytosol)
   Genes: 1954

53. L-Lactate dehydrogenase (menaquinone), EC 1.1.2.3
   L-Lactate + Menaquinone 8 -> Pyruvate + Menaquinol 8  (cytosol)
   Genes: 3221 or 3189 or 3602

54. UTP:pyruvate 2-O-phosphotransferase, EC 2.7.1.40
   UTP + Pyruvate -> UDP + Phosphoenolpyruvate + H+  (cytosol)
   Genes: 2326

55. CTP:pyruvate 2-O-phosphotransferase, EC 2.7.1.40
   Pyruvate + CTP -> Phosphoenolpyruvate + H+ + CDP  (cytosol)
   Genes: 2326

56. Phosphatidylglycerol synthase (n-C18:0), EC 2.7.8.5
   Glycerol-3-phosphate + CDP-1,2-dioctadecanoylglycerol <-> CMP + Phosphatidylglycerophosphate dioctadecanoyl  (cytosol)
   Genes: 2069

57. phosphatidylglycerol phosphate phosphatase (n-C18:0), EC 3.1.3.27
   Phosphatidylglycerophosphate dioctadecanoyl + H2O -> Phosphatidylglycerol dioctadecanoyl + Phosphate + H+  (cytosol)
   Genes: 2604

58. glycerol-3-phosphate acyltransferase (C14:0), EC 2.3.1.15
   Glycerol-3-phosphate + Myristoyl-ACP -> ACP + 1-tetradecanoyl-sn-glycerol 3-phosphate  (cytosol)
   Genes: 3918

59. 1-tetradecanoyl-sn-glycerol 3-phosphate O-acyltransferase (n-C14:0), EC 2.3.1.51
   1-tetradecanoyl-sn-glycerol 3-phosphate + H+ + Myristoyl-ACP -> 1,2-ditetradecanoyl-sn-glycerol 3-phosphate + ACP  (cytosol)
   Genes: 3084

60. CDP-diacylglycerol synthetase (n-C14:0), EC 2.7.7.41
   CTP + 1,2-ditetradecanoyl-sn-glycerol 3-phosphate -> PPi + H+ + CDP-1,2-ditetradecanoylglycerol  (cytosol)
   Genes: 983

61. Phosphatidylserine syntase (n-C14:0), EC 2.7.8.8
   CDP-1,2-ditetradecanoylglycerol + L-Serine -> phosphatidylserine ditetradecanoyl + CMP + 2 H+  (cytosol)
   Genes: 2578

62. Phosphatidylserine decarboxylase (n-C14:0), EC 4.1.1.65
   2 H+ + phosphatidylserine ditetradecanoyl -> phosphatidylethanolamine ditetradecanoyl + CO2  (cytosol)
   Genes: 480

63. Phosphatidylglycerol synthase (n-C14:0), EC 2.7.8.5
   Glycerol-3-phosphate + CDP-1,2-ditetradecanoylglycerol <-> CMP + Phosphatidylglycerophosphate ditetradecanoyl  (cytosol)
   Genes: 2069

64. phosphatidylglycerol phosphate phosphatase (n-C14:0), EC 3.1.3.27
   Phosphatidylglycerophosphate ditetradecanoyl + H2O -> Phosphatidylglycerol ditetradecanoyl + Phosphate + H+  (cytosol)
   Genes: 2604

65. Lysophospholipase L1 (2-acylglycerophosphotidate, n-C14:0) (periplasm), EC 3.1.1.5
   H2O + 1-tetradecanoyl-sn-glycerol 3-phosphate <-> H+ + Glycerol-3-phosphate + Myristic acid  (cytosol)
   Genes: 1262 or 2939 or 465

66. isotetradecanoyl-glycerol-3-phosphate O-acyltransferase, EC 2.3.1.15
   fa1coa + Glycerol-3-phosphate -> 1-isotetradecanoyl-sn-glycerol 3-phosphate + CoA  (cytosol)
   Genes: 3918

67. myristoyl-glycerol-3-phosphate O-acyltransferase, EC 2.3.1.15
   Glycerol-3-phosphate + Myristoyl-CoA -> CoA + 1-tetradecanoyl-sn-glycerol 3-phosphate  (cytosol)
   Genes: 3918

68. glycerol-3-phosphate acyltransferase (C18:1), EC 2.3.1.15
   2 H+ + Glycerol-3-phosphate + Octadecenoyl-ACP -> ACP + 1-octadec-11-enoyl-sn-glycerol 3-phosphate  (cytosol)
   Genes: 3918

69. 1-octadec-7-enoyl-sn-glycerol 3-phosphate O-acyltransferase (n-C18:1), EC 2.3.1.51
   Octadecenoyl-ACP + H+ + 1-octadec-11-enoyl-sn-glycerol 3-phosphate -> ACP + 1,2-dioctadec-11-enoyl-sn-glycerol 3-phosphate  (cytosol)
   Genes: 3084

70. diacylglycerol kinase (n-C18:1), EC 2.7.1.107
   1,2-Diacyl-sn-glycerol dioctadec-11-enoyl + ATP <-> 1,2-dioctadec-11-enoyl-sn-glycerol 3-phosphate + ADP  (cytosol)
   Genes: 292 or 2042

71. CDP-diacylglycerol synthetase (n-C18:1), EC 2.7.7.41
   CTP + 1,2-dioctadec-11-enoyl-sn-glycerol 3-phosphate -> PPi + H+ + CDP-1,2-dioctadec-11-enoylglycerol  (cytosol)
   Genes: 983

72. Phosphatidylserine syntase (n-C18:1), EC 2.7.8.8
   L-Serine + CDP-1,2-dioctadec-11-enoylglycerol -> phosphatidylserine dioctadec-11-enoyl + CMP + 2 H+  (cytosol)
   Genes: 2578

73. Phosphatidylserine decarboxylase (n-C18:1), EC 4.1.1.65
   2 H+ + phosphatidylserine dioctadec-11-enoyl -> phosphatidylethanolamine dioctadec-11-enoyl + CO2  (cytosol)
   Genes: 480

74. Phosphatidylglycerol synthase (n-C14:1), EC 2.7.8.5
   Glycerol-3-phosphate + CDP-1,2-ditetradec-7-enoylglycerol <-> CMP + Phosphatidylglycerophosphate ditetradec-7-enoyl  (cytosol)
   Genes: 2069

75. phosphatidylglycerol phosphate phosphatase (n-C14:1), EC 3.1.3.27
   Phosphatidylglycerophosphate ditetradec-7-enoyl + H2O -> Phosphatidylglycerol ditetradec-7-enoyl + Phosphate + H+  (cytosol)
   Genes: 2604

76. Lysophospholipase L2 (2-acylglycerophosphotidate, n-C14:0), EC 3.1.1.5
   2-tetradecanoyl-sn-glycerol 3-phosphate + H2O <-> 2 H+ + Glycerol-3-phosphate + Myristic acid  (cytosol)
   Genes: 1262 or 2939 or 465

77. Glycerophosphodiester phosphodiesterase (Glycerophosphoserine), EC 3.1.4.46
   Glycerophosphoserine + H2O <-> L-Serine + H+ + Glycerol-3-phosphate  (cytosol)
   Genes: 478

78. isohexadecanoyl-CDPdiacylglycerol-serine O-phosphatidyltransferase, EC 2.7.8.8
   CDP-1,2-diisohexadecanoylglycerol + L-Serine -> Diisohexadecanoylphosphatidylserine + CMP + 2 H+  (cytosol)
   Genes: 2578

79. isohexadecanoyl-phosphatidylserine decarboxylase, EC 4.1.1.65
   2 H+ + Diisohexadecanoylphosphatidylserine -> Diisohexadecanoylphosphatidylethanolamine + CO2  (cytosol)
   Genes: 480

80. isotetradecanoyl-CDPdiacylglycerol-serine O-phosphatidyltransferase, EC 2.7.8.8
   CDP-1,2-diisotetradecanoylglycerol + L-Serine -> Diisotetradecanoylphosphatidylserine + CMP + 2 H+  (cytosol)
   Genes: 2578

81. isotetradecanoyl-phosphatidylserine decarboxylase, EC 4.1.1.65
   2 H+ + Diisotetradecanoylphosphatidylserine -> Diisotetradecanoylphosphatidylethanolamine + CO2  (cytosol)
   Genes: 480

82. Phosphatidylserine syntase (n-C16:1), EC 2.7.8.8
   CDP-1,2-dihexadec-9-enoylglycerol + L-Serine -> phosphatidylserine dihexadec-9-enoyl + CMP + 2 H+  (cytosol)
   Genes: 2578

83. Phosphatidylserine decarboxylase (n-C16:1), EC 4.1.1.65
   2 H+ + phosphatidylserine dihexadec-9-enoyl -> phosphatidylethanolamine dihexadec-9enoyl + CO2  (cytosol)
   Genes: 480

84. anteisopentadecanoyl-CDPdiacylglycerol-serine O-phosphatidyltransferase, EC 2.7.8.8
   CDP-1,2-dianteisopentadecanoylglycerol + L-Serine -> Dianteisopentadecanoylphosphatidylserine + CMP + 2 H+  (cytosol)
   Genes: 2578

85. anteisopentadecanoyl-phosphatidylserine decarboxylase, EC 4.1.1.65
   2 H+ + Dianteisopentadecanoylphosphatidylserine -> Dianteisopentadecanoylphosphatidylethanolamine + CO2  (cytosol)
   Genes: 480

86. anteisoheptadecanoyl-CDPdiacylglycerol-serine O-phosphatidyltransferase, EC 2.7.8.8
   CDP-1,2-dianteisoheptadecanoylglycerol + L-Serine -> Dianteisoheptadecanoylphosphatidylserine + CMP + 2 H+  (cytosol)
   Genes: 2578

87. anteisoheptadecanoyl-phosphatidylserine decarboxylase, EC 4.1.1.65
   2 H+ + Dianteisoheptadecanoylphosphatidylserine -> Dianteisoheptadecanoylphosphatidylethanolamine + CO2  (cytosol)
   Genes: 480

88. Phosphatidylserine syntase (n-C18:0), EC 2.7.8.8
   L-Serine + CDP-1,2-dioctadecanoylglycerol -> CMP + 2 H+ + phosphatidylserine dioctadecanoyl  (cytosol)
   Genes: 2578

89. Phosphatidylserine decarboxylase (n-C18:0), EC 4.1.1.65
   phosphatidylserine dioctadecanoyl + 2 H+ -> phosphatidylethanolamine dioctadecanoyl + CO2  (cytosol)
   Genes: 480

90. Phosphatidylserine syntase (n-C12:0), EC 2.7.8.8
   L-Serine + CDP-1,2-didodecanoylglycerol -> CMP + 2 H+ + phosphatidylserine didodecanoyl  (cytosol)
   Genes: 2578

91. Phosphatidylserine decarboxylase (n-C12:0), EC 4.1.1.65
   phosphatidylserine didodecanoyl + 2 H+ -> phosphatidylethanolamine didodecanoyl + CO2  (cytosol)
   Genes: 480

92. isopentadecanoyl-CDPdiacylglycerol-serine O-phosphatidyltransferase, EC 2.7.8.8
   L-Serine + CDP-1,2-diisopentadecanoylglycerol -> CMP + 2 H+ + Diisopentadecanoylphosphatidylserine  (cytosol)
   Genes: 2578

93. isopentadecanoyl-phosphatidylserine decarboxylase, EC 4.1.1.65
   Diisopentadecanoylphosphatidylserine + 2 H+ -> Diisopentadecanoylphosphatidylethanolamine + CO2  (cytosol)
   Genes: 480

94. isoheptadecanoyl-CDPdiacylglycerol-serine O-phosphatidyltransferase, EC 2.7.8.8
   CDP-1,2-diisoheptadecanoylglycerol + L-Serine -> Diisoheptadecanoylphosphatidylserine + CMP + 2 H+  (cytosol)
   Genes: 2578

95. isoheptadecanoyl-phosphatidylserine decarboxylase, EC 4.1.1.65
   2 H+ + Diisoheptadecanoylphosphatidylserine -> Diisoheptadecanoylphosphatidylethanolamine + CO2  (cytosol)
   Genes: 480

96. Phosphatidylserine syntase (n-C14:1), EC 2.7.8.8
   L-Serine + CDP-1,2-ditetradec-7-enoylglycerol -> CMP + 2 H+ + phosphatidylserine ditetradec-7-enoyl  (cytosol)
   Genes: 2578

97. Phosphatidylserine decarboxylase (n-C14:1), EC 4.1.1.65
   phosphatidylserine ditetradec-7-enoyl + 2 H+ -> phosphatidylethanolamine ditetradec-7-enoyl + CO2  (cytosol)
   Genes: 480

98. Phosphatidylserine syntase (n-C16:0), EC 2.7.8.8
   L-Serine + CDP-1,2-dihexadecanoylglycerol -> CMP + 2 H+ + phosphatidylserine dihexadecanoyl  (cytosol)
   Genes: 2578

99. Phosphatidylserine decarboxylase (n-C16:0), EC 4.1.1.65
   phosphatidylserine dihexadecanoyl + 2 H+ -> CO2 + phosphatidylethanolamine dihexadecanoyl  (cytosol)
   Genes: 480

100. anteisoheptadecanoyl-glycerol-3-phosphate O-acyltransferase, EC 2.3.1.15
   Glycerol-3-phosphate + fa12coa -> 1-anteisoheptadecanoyl-sn-glycerol 3-phosphate + CoA  (cytosol)
   Genes: 3918

101. glycerol-3-phosphate: acyl-coa acyltransferase (16:0), EC 2.3.1.15
   H+ + Glycerol-3-phosphate + Palmitoyl-CoA -> CoA + 1-hexadecanoyl-sn-glycerol 3-phosphate  (cytosol)
   Genes: 3918

102. anteisoheptadecanoyl-CDPdiacylglycerol:sn-glycerol-3-phosphate 3-phosphatidyltransferase, EC 2.7.8.5
   Glycerol-3-phosphate + CDP-1,2-dianteisoheptadecanoylglycerol <-> CMP + Dianteisoheptadecanoylphosphatidylglycerophosphate  (cytosol)
   Genes: 2069

103. anteisoheptadecanoyl-Phosphatidylglycerophosphate phosphohydrolase, EC 3.1.3.27
   Dianteisoheptadecanoylphosphatidylglycerophosphate + H2O -> Dianteisoheptadecanoylphosphatidylglycerol + Phosphate + H+  (cytosol)
   Genes: 2604

104. isoheptadecanoyl-CDPdiacylglycerol:sn-glycerol-3-phosphate 3-phosphatidyltransferase, EC 2.7.8.5
   Glycerol-3-phosphate + CDP-1,2-diisoheptadecanoylglycerol <-> CMP + Diisoheptadecanoylphosphatidylglycerophosphate  (cytosol)
   Genes: 2069

105. isoheptadecanoyl-Phosphatidylglycerophosphate phosphohydrolase, EC 3.1.3.27
   Diisoheptadecanoylphosphatidylglycerophosphate + H2O -> Diisoheptadecanoylphosphatidylglycerol + Phosphate + H+  (cytosol)
   Genes: 2604

106. glycerol-3-phosphate acyltransferase (C16:0), EC 2.3.1.15
   Palmitoyl-ACP + 2 H+ + Glycerol-3-phosphate -> ACP + 1-hexadecanoyl-sn-glycerol 3-phosphate  (cytosol)
   Genes: 3918 or 1665

107. Lysophospholipase L1 (2-acylglycerophosphotidate, n-C16:1) (periplasm), EC 3.1.1.5
   H2O + 1-hexadec-9-enoyl-sn-glycerol 3-phosphate <-> 2 H+ + Glycerol-3-phosphate + hexadecenoate  (cytosol)
   Genes: 1262 or 2939 or 465

108. isotetradecanoyl-CDPdiacylglycerol:sn-glycerol-3-phosphate 3-phosphatidyltransferase, EC 2.7.8.5
   Glycerol-3-phosphate + CDP-1,2-diisotetradecanoylglycerol <-> CMP + Diisotetradecanoylphosphatidylglycerophosphate  (cytosol)
   Genes: 2069

109. isotetradecanoyl-Phosphatidylglycerophosphate phosphohydrolase, EC 3.1.3.27
   Diisotetradecanoylphosphatidylglycerophosphate + H2O -> Diisotetradecanoylphosphatidylglycerol + Phosphate + H+  (cytosol)
   Genes: 2604

110. Phosphatidylglycerol synthase (n-C12:0), EC 2.7.8.5
   Glycerol-3-phosphate + CDP-1,2-didodecanoylglycerol <-> CMP + Phosphatidylglycerophosphate didodecanoyl  (cytosol)
   Genes: 2069

111. phosphatidylglycerol phosphate phosphatase (n-C14:0), EC 3.1.3.27
   Phosphatidylglycerophosphate didodecanoyl + H2O -> Phosphatidylglycerol didodecanoyl + Phosphate + H+  (cytosol)
   Genes: 2604

112. Phosphatidylglycerol synthase (n-C16:1), EC 2.7.8.5
   Glycerol-3-phosphate + CDP-1,2-dihexadec-9-enoylglycerol <-> CMP + Phosphatidylglycerophosphate dihexadec-9-enoyl  (cytosol)
   Genes: 2069

113. phosphatidylglycerol phosphate phosphatase (n-C16:1), EC 3.1.3.27
   Phosphatidylglycerophosphate dihexadec-9-enoyl + H2O -> Phosphatidylglycerol dihexadec-9-enoyl + Phosphate + H+  (cytosol)
   Genes: 2604

114. Lysophospholipase L1 (2-acylglycerophosphoglycerol, n-C16:1) (periplasm), EC 3.1.1.5
   1-Acyl-sn-glycero-3-phosphoglycerol hexadec-9-enoyl + H2O <-> H+ + Glycerophosphoglycerol + hexadecenoate  (cytosol)
   Genes: 1262 or 2939 or 465

115. Glycerophosphodiester phosphodiesterase (Glycerophosphoglycerol), EC 3.1.4.46
   Glycerophosphoglycerol + H2O -> Glycerol + H+ + Glycerol-3-phosphate  (cytosol)
   Genes: 478

116. Lysophospholipase L2 (2-acylglycerophosphoglycerol, n-C12:0), EC 3.1.1.5
   2-Acyl-sn-glycero-3-phosphoglycerol dodecanoyl + H2O <-> H+ + ddca + Glycerophosphoglycerol  (cytosol)
   Genes: 1262 or 2939 or 465

117. Lysophospholipase L1 (2-acylglycerophosphoethanolamine, n-C12:0) (periplasm), EC 3.1.1.5
   1-Acyl-sn-glycero-3-phosphoethanolamine dodecanoyl + H2O <-> H+ + Glycerophosphoethanolamine + ddca  (cytosol)
   Genes: 1262 or 2939 or 465

118. Lysophospholipase L2 (2-acylglycerophosphoethanolamine, n-C18:1), EC 3.1.1.5
   2-Acyl-sn-glycero-3-phosphoethanolamine octadec-11-enoyl + H2O <-> H+ + Glycerophosphoethanolamine + octadecenoate  (cytosol)
   Genes: 1262 or 2939 or 465

119. Lysophospholipase L2 (2-acylglycerophosphoethanolamine, n-C18:0), EC 3.1.1.5
   2-Acyl-sn-glycero-3-phosphoethanolamine (n-C18:0) + H2O <-> H+ + Glycerophosphoethanolamine + ocdca  (cytosol)
   Genes: 1262 or 2939 or 465

120. Lysophospholipase L1 (2-acylglycerophosphoethanolamine, n-C14:0) (periplasm), EC 3.1.1.5
   1-Acyl-sn-glycero-3-phosphoethanolamine tetradecanoyl + H2O <-> H+ + Glycerophosphoethanolamine + Myristic acid  (cytosol)
   Genes: 1262 or 2939 or 465

121. Lysophospholipase L1 (2-acylglycerophosphoethanolamine, n-C16:0) (periplasm), EC 3.1.1.5
   1-Acyl-sn-glycero-3-phosphoethanolamine hexadecanoyl + H2O <-> H+ + Palmitate + Glycerophosphoethanolamine  (cytosol)
   Genes: 1262 or 2939 or 465

122. Lysophospholipase L1 (2-acylglycerophosphoglycerol, n-C16:0) (periplasm), EC 3.1.1.5
   1-Acyl-sn-glycero-3-phosphoglycerol hexadecanoyl + H2O <-> H+ + Palmitate + Glycerophosphoglycerol  (cytosol)
   Genes: 1262 or 2939 or 465

123. Lysophospholipase L1 (2-acylglycerophosphoglycerol, n-C18:0) (periplasm), EC 3.1.1.5
   1-Acyl-sn-glycero-3-phosphoglycerol octadecanoyl + H2O <-> H+ + ocdca + Glycerophosphoglycerol  (cytosol)
   Genes: 1262 or 2939 or 465

124. Phospholipase A1 (phosphatidate, n-C18:0) (periplasm), EC 3.1.1.32
   1,2-dioctadecanoyl-sn-glycerol 3-phosphate + H2O <-> H+ + ocdca + 2-octadecanoyl-sn-glycerol 3-phosphate  (cytosol)
   Genes: 2676

125. Lysophospholipase L2 (2-acylglycerophosphoglycerol, n-C18:0), EC 3.1.1.5
   2-Acyl-sn-glycero-3-phosphoglycerol octadecanoyl + H2O <-> H+ + ocdca + Glycerophosphoglycerol  (cytosol)
   Genes: 1262 or 2939 or 465

126. Lysophospholipase L1 (2-acylglycerophosphoglycerol, n-C14:1) (periplasm), EC 3.1.1.5
   1-Acyl-sn-glycero-3-phosphoglycerol tetradec-7-enoyl + H2O <-> H+ + Glycerophosphoglycerol + tetradecenoate  (cytosol)
   Genes: 1262 or 2939 or 465

127. Lysophospholipase L2 (2-acylglycerophosphoglycerol, n-C14:0), EC 3.1.1.5
   2-Acyl-sn-glycero-3-phosphoglycerol tetradecanoyl + H2O <-> H+ + Glycerophosphoglycerol + Myristic acid  (cytosol)
   Genes: 1262 or 2939 or 465

128. Lysophospholipase L2 (2-acylglycerophosphoglycerol, n-C18:1), EC 3.1.1.5
   2-Acyl-sn-glycero-3-phosphoglycerol octadec-11-enoyl + H2O <-> H+ + Glycerophosphoglycerol + octadecenoate  (cytosol)
   Genes: 1262 or 2939 or 465

129. Lysophospholipase L1 (2-acylglycerophosphoglycerol, n-C12:0) (periplasm), EC 3.1.1.5
   1-Acyl-sn-glycero-3-phosphoglycerol dodecanoyl + H2O <-> H+ + ddca + Glycerophosphoglycerol  (cytosol)
   Genes: 1262 or 2939 or 465

130. Lysophospholipase L1 (2-acylglycerophosphoglycerol, n-C14:0) (periplasm), EC 3.1.1.5
   1-Acyl-sn-glycero-3-phosphoglycerol tetradecanoyl + H2O <-> H+ + Glycerophosphoglycerol + Myristic acid  (cytosol)
   Genes: 1262 or 2939 or 465

131. Lysophospholipase L1 (2-acylglycerophosphoglycerol, n-C18:1) (periplasm), EC 3.1.1.5
   1-Acyl-sn-glycero-3-phosphoglycerol octadec-11-enoyl + H2O <-> H+ + Glycerophosphoglycerol + octadecenoate  (cytosol)
   Genes: 1262 or 2939 or 465

132. Lysophospholipase L2 (2-acylglycerophosphoglycerol, n-C16:1), EC 3.1.1.5
   2-Acyl-sn-glycero-3-phosphoglycerol hexadec-9-enoyl + H2O <-> H+ + Glycerophosphoglycerol + hexadecenoate  (cytosol)
   Genes: 1262 or 2939 or 465

133. fatty-acid--CoA ligase (hexadecenoate), peroxisomal
   ATP + CoA + hexadecenoate -> Hexadecenoyl-CoA + PPi + AMP  (cytosol)
   Genes: 2502 or 2279 or 2455 or 781 or 2454 or 3251 or 744

134. Lysophospholipase L2 (2-acylglycerophosphoethanolamine, n-C16:1), EC 3.1.1.5
   2-Acyl-sn-glycero-3-phosphoethanolamine hexadec-9-enoyl + H2O <-> H+ + Glycerophosphoethanolamine + hexadecenoate  (cytosol)
   Genes: 1262 or 2939 or 465

135. Lysophospholipase L1 (2-acylglycerophosphoethanolamine, n-C14:1) (periplasm), EC 3.1.1.5
   1-Acyl-sn-glycero-3-phosphoethanolamine tetradec-7-enoyl + H2O <-> H+ + Glycerophosphoethanolamine + tetradecenoate  (cytosol)
   Genes: 1262 or 2939 or 465

136. fatty-acid--CoA ligase (octadecenoate)
   ATP + CoA + octadecenoate -> Octadecenoyl-CoA + PPi + AMP  (cytosol)
   Genes: 2502 or 2279 or 2455 or 781 or 2454 or 3251 or 744

137. DNA replication
   -> DNA replication  (cytosol)
   Genes: 3091 or 714 or 3826 or 1627 or 3393 or 3249 or (1637 and 184 and 992 and 1381 and 3 and 3545 and 1778 and 2108 and 1380 and 1 and 1843 and 1670 and 2568)

138. aminopeptidase, EC 3.4.13.18
   gly-asp-L + H2O <-> L-Aspartate + Glycine  (cytosol)
   Genes: 1614 or 3567 or 1948 or 2371 or 977 or 3178 or 3092 or 1614

139. Gly-Phe aminopeptidase, EC 3.4.11.2
   Gly-Phe + H2O <-> L-Phenylalanine + Glycine  (cytosol)
   Genes: 1614 or 3567 or 1948 or 2371 or 977 or 3178 or 3092 or 1614

140. aminopeptidase, EC 3.4.13.18
   L-alanylglycine + H2O <-> Glycine + L-Alanine  (cytosol)
   Genes: 1614 or 3567 or 1948 or 2371 or 977 or 3178 or 3092 or 1614

141. Gly-Try aminopeptidase, EC 3.4.11.2
   Gly-Tyr + H2O <-> L-Tyrosine + Glycine  (cytosol)
   Genes: 1614 or 3567 or 1948 or 2371 or 977 or 3178 or 3092 or 1614